One subsystem of EMBL GEMs Clostridium hiranonis DSM 13275, a genome-scale metabolic model of Clostridium hiranonis DSM 13275: 10 reactions and 15 genes.
The model file names no subsystems; reactions are grouped by the subsystem or pathway that their identifiers have in BiGG, VMH, KEGG or MetaCyc, so a group may be only a fragment of its pathway.

1. Acetate kinase, EC 2.7.2.15
   Acetate + ATP ⇌ Acetyl phosphate + ADP  (cytosol)
   Genes: KGNDJEFE_RS04530 [WP_006440049_1]

2. Phosphotransacetylase, EC 2.3.1.8
   Acetyl-CoA + Phosphate ⇌ Acetyl phosphate + Coenzyme A  (cytosol)
   Genes: ptb [WP_006438923_1]

3. Alcohol dehydrogenase (ethanol), EC 1.1.1.71
   Ethanol + Nicotinamide adenine dinucleotide ⇌ Acetaldehyde + H+ + Nicotinamide adenine dinucleotide - reduced  (cytosol)
   Genes: WP_006439330.1 or adhE [WP_006439598_1]

4. Acetaldehyde dehydrogenase (acetylating), EC 1.2.1.10
   Acetaldehyde + Coenzyme A + Nicotinamide adenine dinucleotide ⇌ Acetyl-CoA + H+ + Nicotinamide adenine dinucleotide - reduced  (cytosol)
   Genes: adhE [WP_006439598_1]

5. Aldose reductase (acetol)
   Acetol + H+ + Nicotinamide adenine dinucleotide phosphate - reduced → (S)-Propane-1,2-diol + Nicotinamide adenine dinucleotide phosphate  (cytosol)
   Genes: WP_006439330.1

6. D-Lactaldehyde NAD+ oxidoreductase (glutathione-formylating)
   Reduced glutathione + D-Lactaldehyde + Nicotinamide adenine dinucleotide ⇌ H+ + (R)-S-Lactoylglutathione + Nicotinamide adenine dinucleotide - reduced  (cytosol)

7. D-lactate dehydrogenase, EC 1.1.1.28
   D-Lactate + Nicotinamide adenine dinucleotide ⇌ H+ + Nicotinamide adenine dinucleotide - reduced + Pyruvate  (cytosol)
   Genes: KGNDJEFE_RS02835 [WP_006439700_1]

8. Pyruvate formate lyase, EC 2.3.1.54
   Coenzyme A + Pyruvate → Acetyl-CoA + Formate  (cytosol)
   Genes: pflB [WP_006440715_1] or (WP_006439323.1 and KGNDJEFE_RS01920 [WP_040410175_1]) or (KGNDJEFE_RS05010 [WP_006439425_1] and WP_006439426.1) or (KGNDJEFE_RS02510 [WP_006439637_1] and hypD [WP_006439638_1]) or (pflA [WP_006440714_1] and pflB [WP_006440715_1])

9. Sodium transport out via ABC system, EC 3.6.3.15, 3.6.3.7
   ATP [cytosol] + H2O [cytosol] + Sodium [cytosol] → ADP [cytosol] + H+ [cytosol] + Phosphate [cytosol] + Sodium [extracellular space]
   Genes: KGNDJEFE_RS08510 [WP_006439124_1] and KGNDJEFE_RS08515 [WP_040410206_1]

10. Oxaloacetate decarboxylase sodium pump
   H+ [cytosol] + 2 Sodium [cytosol] + Oxaloacetate [cytosol] → CO2 [cytosol] + Pyruvate [cytosol] + 2 Sodium [periplasm]

Subsystem: Pyruvate metabolism